# Cardiolipin Biosynthesis CL(i-13:0/i-21:0/i-17:0/i-24:0) (SMP0060054, PW061000)

Organism: Homo sapiens
Category: Disease

## Summary
Cardiolipin (CL) is an important component of the inner mitochondrial membrane where it constitutes about 20% of the total lipid composition. It is essential for the optimal function of numerous enzymes that are involved in mitochondrial energy metabolism. (Wikipedia) Cardiolipin biosynthesis occurs mainly in the mitochondria, but there also exists an alternative synthesis route for CDP-diacylglycerol that takes place in the endoplasmic reticulum. This second route may supplement this pathway. All membrane-localized enzymes are coloured dark green in the image. First, dihydroxyacetone phosphate (or glycerone phosphate) from glycolysis is used by the cytosolic enzyme glycerol-3-phosphate dehydrogenase [NAD(+)] to synthesize sn-glycerol 3-phosphate. Second, the mitochondrial outer membrane enzyme glycerol-3-phosphate acyltransferase esterifies an acyl-group to the sn-1 position of sn-glycerol 3-phosphate to form 1-acyl-sn-glycerol 3-phosphate (lysophosphatidic acid or LPA). Third, the enzyme 1-acyl-sn-glycerol-3-phosphate acyltransferase converts LPA into phosphatidic acid (PA or 1,2-diacyl-sn-glycerol 3-phosphate) by esterifying an acyl-group to the sn-2 position of the glycerol backbone. PA is then transferred to the inner mitochondrial membrane to continue cardiolipin synthesis. Fourth, magnesium-dependent phosphatidate cytidylyltransferase catalyzes the conversion of PA into CDP-diacylglycerol. Fifth, CDP-diacylglycerol--glycerol-3-phosphate 3-phosphatidyltransferase synthesizes phosphatidylglycerophosphate (PGP). Sixth, phosphatidylglycerophosphatase and protein-tyrosine phosphatase dephosphorylates PGP to form phosphatidylglycerol (PG). Last, cardiolipin synthase catalyzes the synthesis of cardiolipin by transferring a phosphatidyl group from a second CDP-diacylglycerol to PG. It requires a divalent metal cation cofactor. Newly synthesized cardiolipins undergo remodeling, a process carried out by the enzyme tafazzin. A mutated tafazzin gene disrupts this post-synthetic remodeling and causes Barth syndrome (BTHS), an X-linked human disease (PMID: 16973164). BTHS patients seem to lack acyl specificity and consequently, many potential cardiolipin species can exist (PMID: 16226238).

## Reactions and transport
1. NADH + Dihydroxyacetone phosphate + Hydrogen Ion => NAD + Glycerol 3-phosphate; catalyst: Glycerol-3-phosphate dehydrogenase [NAD(+)], cytoplasmic (GPD1)
2. Isotridecanoyl-CoA + Glycerol 3-phosphate => Coenzyme A + LPA(i-13:0/0:0); catalyst: Glycerol-3-phosphate acyltransferase 1, mitochondrial (GPAM)
3. LPA(i-13:0/0:0) + Isoheneicosanoyl-CoA => Coenzyme A + PA(i-13:0/i-21:0); catalyst: 1-acyl-sn-glycerol-3-phosphate acyltransferase epsilon (AGPAT5)
4. Cytidine triphosphate + PA(i-13:0/i-21:0) => CDP-DG(i-13:0/i-21:0) + Pyrophosphate; catalyst: Phosphatidate cytidylyltransferase 2 (CDS2); EC 2.7.7.41
5. CDP-DG(i-13:0/i-21:0) + Glycerol 3-phosphate => Cytidine monophosphate + PGP(i-13:0/i-21:0); catalyst: CDP-diacylglycerol--glycerol-3-phosphate 3-phosphatidyltransferase, mitochondrial (PGS1); EC 2.7.8.5
6. PGP(i-13:0/i-21:0) + Water => PG(i-13:0/i-21:0) + Phosphate; catalyst: Phosphatidylglycerophosphatase and protein-tyrosine phosphatase 1 (PTPMT1)
7. PG(i-13:0/i-21:0) + CDP-DG(i-17:0/i-24:0) => Cytidine monophosphate + CL(i-13:0/i-21:0/i-17:0/i-24:0); catalyst: Cardiolipin synthase (CRLS1)

## Linked pathways
Glycolysis via Dihydroxyacetone phosphate

## Proteins
Phosphatidate cytidylyltransferase 2 (CDS2, O95674); Cardiolipin synthase (CRLS1, Q9UJA2); CDP-diacylglycerol--glycerol-3-phosphate 3-phosphatidyltransferase, mitochondrial (PGS1, Q32NB8); Glycerol-3-phosphate acyltransferase 1, mitochondrial (GPAM, Q9HCL2); Glycerol-3-phosphate dehydrogenase [NAD(+)], cytoplasmic (GPD1, P21695); Phosphatidylglycerophosphatase and protein-tyrosine phosphatase 1 (PTPMT1, Q8WUK0); 1-acyl-sn-glycerol-3-phosphate acyltransferase epsilon (AGPAT5, Q9NUQ2)

## Metabolites
CDP-DG(i-13:0/i-21:0); CDP-DG(i-17:0/i-24:0); CL(i-13:0/i-21:0/i-17:0/i-24:0); Coenzyme A; Cytidine monophosphate; Cytidine triphosphate; Dihydroxyacetone phosphate; Glycerol 3-phosphate; Hydrogen Ion; Isoheneicosanoyl-CoA; Isotridecanoyl-CoA; LPA(i-13:0/0:0); NAD; NADH; PA(i-13:0/i-21:0); PG(i-13:0/i-21:0); PGP(i-13:0/i-21:0); Phosphate; Pyrophosphate; Water

## References
PMID 16678169, PMID 21173190, PMID 22409430, PMID 18238778, PMID 16460752, PMID 24549054, PMID 7772607, PMID 14702039, PMID 17974005